tryptophan synthesis in Arabidopsis thaliana
Subsystem of Arnold2014_WT_cold_Loopless_100140 (HAHerrmann/FluxSamplingCol0Fum2), a genome-scale metabolic model of Arabidopsis thaliana. It holds 6 reactions and 15 genes.

1. ANT synthase, EC 4.1.3.27
   Chorismate + Glutamine => H+, proton + Glutamate + Anthranilate + Pyruvate  (chloroplast)
   Genes: 2*(AT1G24807) and 2*(AT3G55870 or ASA1 [AT5G05730] or ASA2 [AT2G29690])

2. ANT PR-transferase, EC 2.4.2.18
   Anthranilate + 5-Phosphoribosyl 1-pyrophosphate => 5-Phosphoribosyl-anthranilate + H+, proton + Diphosphate, Pyrophosphate  (chloroplast)
   Genes: TRP1 [AT5G17990]

3. Ind-GP synthase, EC 4.1.1.48
   H+, proton + 1-(2-Carboxyphenylamino)-1-deoxy-D-ribulose 5-phosphate => CO2, carbon dioxide + H2O, water + Indole-glycerol 3-phosphate  (chloroplast)
   Genes: AT5G48220 or AT2G04400

4. Ind-GP lyase, EC 4.1.2.8
   Indole-glycerol 3-phosphate => Glyceraldehyde 3-phosphate + Indole  (chloroplast)
   Genes: TSA1 [AT3G54640] or AT4G02610

5. Trp synthase, EC 4.2.1.20, 4.2.1.222
   Indole + Serine => H2O, water + Tryptophan  (chloroplast)
   Genes: TSA1 [AT3G54640] and (TSB2 [AT4G27070] or TSB1 [AT5G54810]) Closed in the default model.

6. PR-ANT isomerase, EC 5.3.1.24
   5-Phosphoribosyl-anthranilate => 1-(2-Carboxyphenylamino)-1-deoxy-D-ribulose 5-phosphate  (chloroplast)
   Genes: PAI2 [AT5G05590] or PAI3 [AT1G29410] or PAI1 [AT1G07780]